# De Novo Triacylglycerol Biosynthesis TG(a-21:0/22:0/20:0) (SMP0038193, PW039097)

Organism: Homo sapiens
Category: Metabolite Pathway / Metabolic

## Summary
A triglyceride (TG, triacylglycerol, TAG, or triacylglyceride) is an ester derived from glycerol and three fatty acids. Triglycerides are the main constituents of body fat in humans and other animals, as well as vegetable fat. They are also present in the blood to enable the bidirectional transference of adipose fat and blood glucose from the liver, and are a major component of human skin oils. (Wikipedia) De novo biosynthesis of triglycerides is also known as the phosphatidic acid pathway, and it is mainly associated with the liver and adipose tissue. All membrane-localized enzymes are coloured dark green in the image. First, dihydroxyacetone phosphate (or glycerone phosphate) from glycolysis is used by the cytosolic enzyme glycerol-3-phosphate dehydrogenase [NAD(+)] to synthesize sn-glycerol 3-phosphate. Second, the mitochondrial outer membrane enzyme glycerol-3-phosphate acyltransferase esterifies an acyl-group to the sn-1 position of sn-glycerol 3-phosphate to form 1-acyl-sn-glycerol 3-phosphate (lysophosphatidic acid or LPA). The next three steps are localized to the endoplasmic reticulum membrane. The enzyme 1-acyl-sn-glycerol-3-phosphate acyltransferase converts LPA into phosphatidic acid (1,2-diacyl-sn-glycerol 3-phosphate) by esterifying an acyl-group to the sn-2 position of the glycerol backbone. Next, magnesium-dependent phosphatidate phosphatase catalyzes the conversion of phosphatidic acid into diacylglycerol. Last, the enzyme diacylglycerol O-acyltransferase synthesizes triacylglycerol from diacylglycerol and a fatty acyl-CoA.

## Steps
1. NADH + Dihydroxyacetone phosphate + Hydrogen Ion => NAD + Glycerol 3-phosphate; enzyme: Glycerol-3-phosphate dehydrogenase [NAD(+)], cytoplasmic (GPD1)
2. Anteisoheneicosanoyl-CoA + Glycerol 3-phosphate => Coenzyme A + LPA(a-21:0/0:0); enzyme: Glycerol-3-phosphate acyltransferase 1, mitochondrial (GPAM)
3. Docosanoyl-CoA + LPA(a-21:0/0:0) => Coenzyme A + PA(a-21:0/22:0); enzyme: 1-acyl-sn-glycerol-3-phosphate acyltransferase alpha (AGPAT1)
4. Water + PA(a-21:0/22:0) => DG(a-21:0/22:0/0:0) + Phosphate; enzyme: Phosphatidate phosphatase LPIN1 (LPIN1)
5. Eicosanoyl-CoA + DG(a-21:0/22:0/0:0) => Coenzyme A + TG(a-21:0/22:0/20:0); enzyme: Diacylglycerol O-acyltransferase 1 (DGAT1)

## Linked pathways
Glycolysis via Dihydroxyacetone phosphate

## Proteins
Glycerol-3-phosphate acyltransferase 1, mitochondrial (GPAM, Q9HCL2); Glycerol-3-phosphate dehydrogenase [NAD(+)], cytoplasmic (GPD1, P21695); 1-acyl-sn-glycerol-3-phosphate acyltransferase alpha (AGPAT1, Q99943); Diacylglycerol O-acyltransferase 1 (DGAT1, O75907); Phosphatidate phosphatase LPIN1 (LPIN1, Q14693)

## Metabolites
Anteisoheneicosanoyl-CoA; Coenzyme A; DG(a-21:0/22:0/0:0); Dihydroxyacetone phosphate; Docosanoyl-CoA; Eicosanoyl-CoA; Glycerol 3-phosphate; Hydrogen Ion; LPA(a-21:0/0:0); NAD; NADH; PA(a-21:0/22:0); Phosphate; TG(a-21:0/22:0/20:0); Water

## References
PMID 18238778, PMID 21873652, PMID 16214399, PMID 8944226, PMID 24549054, PMID 7772607, PMID 14702039, PMID 17974005